A KEGG organism pathway
Organism: Fulmarus glacialis (Northern fulmar) (Eukaryotes > Animals > Birds > other Neoaves)
Genes are placed on KEGG's reference pathway by orthology. The organism may not use every step.

Reaction sequence 1
1. alpha-D-Glucose => alpha-D-Glucose 6-phosphate. ATP + alpha-D-Glucose <=> ADP + alpha-D-Glucose 6-phosphate (R01786, EC 2.7.1.1). Catalysed by hexokinase: 104075276, HK1 (104076885), 104078584, HKDC1 (104083944). Alternatively: alpha-D-Glucose + ADP <=> alpha-D-Glucose 6-phosphate + AMP (R09085, EC 2.7.1.147). Catalysed by ADP-dependent glucokinase: ADPGK (104070523).
2. alpha-D-Glucose 6-phosphate <=> D-Fructose 6-phosphate (R13199, EC 5.3.1.9). Catalysed by glucose-6-phosphate isomerase: GPI (104069832).
3. D-Fructose 6-phosphate => D-Fructose 1,6-bisphosphate. ATP + D-Fructose 6-phosphate <=> ADP + D-Fructose 1,6-bisphosphate (R00756, EC 2.7.1.11). Catalysed by 6-phosphofructokinase 1: PFKP (104080018).
4. D-Fructose 1,6-bisphosphate <=> Glycerone phosphate + D-Glyceraldehyde 3-phosphate (R01068, EC 4.1.2.13). Catalysed by fructose-bisphosphate aldolase, class I: ALDOB (104071219), ALDOC (104078966).
5. Glycerone phosphate <=> D-Glyceraldehyde 3-phosphate. D-Glyceraldehyde 3-phosphate <=> Glycerone phosphate (R01015, EC 5.3.1.1). Catalysed by triosephosphate isomerase (TIM): TPI1 (104070856).
6. D-Glyceraldehyde 3-phosphate <=> 3-Phospho-D-glyceroyl phosphate. D-Glyceraldehyde 3-phosphate + Orthophosphate + NAD+ <=> 3-Phospho-D-glyceroyl phosphate + NADH + H+ (R01061, EC 1.2.1.12). Catalysed by glyceraldehyde 3-phosphate dehydrogenase (phosphorylating): GAPDH (104083629).
7. 3-Phospho-D-glyceroyl phosphate <=> 3-Phospho-D-glycerate. ATP + 3-Phospho-D-glycerate <=> ADP + 3-Phospho-D-glyceroyl phosphate (R01512, EC 2.7.2.3). Catalysed by phosphoglycerate kinase: 104076601.
8. 3-Phospho-D-glycerate <=> 2-Phospho-D-glycerate. 2-Phospho-D-glycerate <=> 3-Phospho-D-glycerate (R01518, EC 5.4.2.11). Catalysed by 2,3-bisphosphoglycerate-dependent phosphoglycerate mutase: PGAM1 (104077893).
9. 2-Phospho-D-glycerate <=> Phosphoenolpyruvate. 2-Phospho-D-glycerate <=> Phosphoenolpyruvate + H2O (R00658, EC 4.2.1.11). Catalysed by enolase 1/2/3: 104070614, 104075519; enolase 4: ENO4 (104079984).
10. Phosphoenolpyruvate => Pyruvate. ATP + Pyruvate <=> ADP + Phosphoenolpyruvate (R00200, EC 2.7.1.40). Catalysed by pyruvate kinase: 104076049.

Reaction sequence 2
1. beta-D-Glucose 6-phosphate => D-Glucono-1,5-lactone 6-phosphate. beta-D-Glucose 6-phosphate + NADP+ <=> D-Glucono-1,5-lactone 6-phosphate + NADPH + H+ (R02736, EC 1.1.1.363, 1.1.1.49). Catalysed by hexose-6-phosphate dehydrogenase: 104074404.
2. D-Glucono-1,5-lactone 6-phosphate => 6-Phospho-D-gluconate. D-Glucono-1,5-lactone 6-phosphate + H2O <=> 6-Phospho-D-gluconate (R02035, EC 3.1.1.31). Catalysed by 6-phosphogluconolactonase: PGLS (104075720); hexose-6-phosphate dehydrogenase: 104074404.
3. 6-Phospho-D-gluconate => D-Ribulose 5-phosphate. 6-Phospho-D-gluconate + NADP+ <=> D-Ribulose 5-phosphate + CO2 + NADPH + H+ (R01528, EC 1.1.1.44). Catalysed by 6-phosphogluconate dehydrogenase: PGD (104070052). Alternatively: 6-Phospho-D-gluconate + NAD+ <=> D-Ribulose 5-phosphate + CO2 + NADH + H+ (R10221, EC 1.1.1.343). Catalysed by 6-phosphogluconate dehydrogenase: PGD.
4. D-Ribulose 5-phosphate <=> D-Xylulose 5-phosphate (R01529, EC 5.1.3.1). Catalysed by ribulose-phosphate 3-epimerase: 104080076.
5. From the product of step 3: D-Ribulose 5-phosphate <=> D-Ribose 5-phosphate. D-Ribose 5-phosphate <=> D-Ribulose 5-phosphate (R01056, EC 5.3.1.6). Catalysed by ribose 5-phosphate isomerase A: RPIA (104071242).
6. D-Ribose 5-phosphate + D-Xylulose 5-phosphate <=> Sedoheptulose 7-phosphate + D-Glyceraldehyde 3-phosphate. Sedoheptulose 7-phosphate + D-Glyceraldehyde 3-phosphate <=> D-Ribose 5-phosphate + D-Xylulose 5-phosphate (R01641, EC 2.2.1.1). Catalysed by transketolase: 104070453.
7. Sedoheptulose 7-phosphate + D-Glyceraldehyde 3-phosphate <=> D-Erythrose 4-phosphate + D-Fructose 6-phosphate (R08575, EC 2.2.1.2). Catalysed by transaldolase: TALDO1 (104082420).
8. D-Erythrose 4-phosphate + D-Xylulose 5-phosphate <=> D-Fructose 6-phosphate + D-Glyceraldehyde 3-phosphate. D-Fructose 6-phosphate + D-Glyceraldehyde 3-phosphate <=> D-Erythrose 4-phosphate + D-Xylulose 5-phosphate (R01067, EC 2.2.1.1). Catalysed by transketolase: 104070453.
9. D-Fructose 6-phosphate <=> alpha-D-Glucose 6-phosphate. Reaction R13199 (GPI), as in step 2 of reaction sequence 1.
10. alpha-D-Glucose 6-phosphate <=> beta-D-Glucose 6-phosphate (R02739, EC 5.3.1.9). Catalysed by glucose-6-phosphate isomerase: GPI.

Reaction sequence 3
1. 2-Oxoglutarate + Enzyme N6-(lipoyl)lysine => [Dihydrolipoyllysine-residue succinyltransferase] S-succinyldihydrolipoyllysine. 2-Oxoglutarate + Thiamin diphosphate <=> 3-Carboxy-1-hydroxypropyl-ThPP + CO2 (R00621, EC 1.2.4.2). Catalysed by 2-oxoglutarate dehydrogenase E1 component: OGDHL (104076863), OGDH (104081999). Then: 3-Carboxy-1-hydroxypropyl-ThPP + Enzyme N6-(lipoyl)lysine <=> [Dihydrolipoyllysine-residue succinyltransferase] S-succinyldihydrolipoyllysine + Thiamin diphosphate (R03316, EC 1.2.4.2). Catalysed by 2-oxoglutarate dehydrogenase E1 component: OGDHL, OGDH. Alternatively: 2-Oxoglutarate + Enzyme N6-(lipoyl)lysine <=> [Dihydrolipoyllysine-residue succinyltransferase] S-succinyldihydrolipoyllysine + CO2 (R01700, EC 1.2.4.2). Catalysed by 2-oxoglutarate dehydrogenase E1 component: OGDHL, OGDH.
2. [Dihydrolipoyllysine-residue succinyltransferase] S-succinyldihydrolipoyllysine => Succinyl-CoA + Enzyme N6-(dihydrolipoyl)lysine. Succinyl-CoA + Enzyme N6-(dihydrolipoyl)lysine <=> CoA + [Dihydrolipoyllysine-residue succinyltransferase] S-succinyldihydrolipoyllysine (R02570, EC 2.3.1.61). Catalysed by 2-oxoglutarate dehydrogenase E2 component (dihydrolipoamide succinyltransferase): DLST (104083965).
3. Enzyme N6-(dihydrolipoyl)lysine => Enzyme N6-(lipoyl)lysine. Enzyme N6-(dihydrolipoyl)lysine + NAD+ <=> Enzyme N6-(lipoyl)lysine + NADH + H+ (R07618, EC 1.8.1.4). Catalysed by dihydrolipoyl dehydrogenase: DLD (104070160).
4. Succinyl-CoA <=> Succinate. GTP + Succinate + CoA <=> GDP + Orthophosphate + Succinyl-CoA (R00432, EC 6.2.1.4). Catalysed by succinyl-CoA synthetase alpha subunit: SUCLG1 (104069575); succinyl-CoA synthetase beta subunit: SUCLA2 (104079133), SUCLG2 (104082374). Alternatively: ITP + Succinate + CoA <=> IDP + Orthophosphate + Succinyl-CoA (R00727, EC 6.2.1.4). Catalysed by succinyl-CoA synthetase alpha subunit: SUCLG1; succinyl-CoA synthetase beta subunit: SUCLA2, SUCLG2.
5. Succinate <=> Fumarate. Quinone + Succinate <=> Hydroquinone + Fumarate (R02164, EC 1.3.5.1). Catalysed by succinate dehydrogenase (ubiquinone) flavoprotein subunit: SDHA (104069958); succinate dehydrogenase (ubiquinone) iron-sulfur subunit: SDHB (104080814); succinate dehydrogenase (ubiquinone) cytochrome b560 subunit: SDHC (104084192); succinate dehydrogenase (ubiquinone) membrane anchor subunit: SDHD (104069372).
6. Fumarate <=> (S)-Malate. (S)-Malate <=> Fumarate + H2O (R01082, EC 4.2.1.2). Catalysed by fumarate hydratase, class II: FH (104074462).
7. (S)-Malate <=> Oxaloacetate. (S)-Malate + NAD+ <=> Oxaloacetate + NADH + H+ (R00342, EC 1.1.1.37). Catalysed by malate dehydrogenase: MDH1 (104078499); malate dehydrogenase: MDH2 (104077868).

Reaction sequence 4 (genes listed for only part of it)
1. CO2 + D-Ribulose 1,5-bisphosphate => 3-Phospho-D-glycerate. Reaction R00024. No gene is listed for this step.
2. 3-Phospho-D-glycerate <=> 3-Phospho-D-glyceroyl phosphate. Reaction R01512 (104076601), as in step 7 of reaction sequence 1.
3. 3-Phospho-D-glyceroyl phosphate <=> D-Glyceraldehyde 3-phosphate. Reaction R01061 (GAPDH), as in step 6 of reaction sequence 1.
4. D-Glyceraldehyde 3-phosphate <=> Glycerone phosphate. Reaction R01015 (TPI1), as in step 5 of reaction sequence 1.
5. D-Glyceraldehyde 3-phosphate + Glycerone phosphate <=> D-Fructose 1,6-bisphosphate. Reaction R01068 (ALDOB, ALDOC), as in step 4 of reaction sequence 1.
6. D-Fructose 1,6-bisphosphate => D-Fructose 6-phosphate. D-Fructose 1,6-bisphosphate + H2O <=> D-Fructose 6-phosphate + Orthophosphate (R00762, EC 3.1.3.11). Catalysed by fructose-1,6-bisphosphatase I: FBP2 (104078654), 104078656.
7. D-Fructose 6-phosphate + D-Glyceraldehyde 3-phosphate <=> D-Erythrose 4-phosphate + D-Xylulose 5-phosphate. Reaction R01067 (104070453), as in step 8 of reaction sequence 2.
8. D-Erythrose 4-phosphate + Glycerone phosphate => Sedoheptulose 1,7-bisphosphate. Sedoheptulose 1,7-bisphosphate <=> Glycerone phosphate + D-Erythrose 4-phosphate (R01829, EC 4.1.2.13). Catalysed by fructose-bisphosphate aldolase, class I: ALDOB, ALDOC.
9. From the product of step 7: D-Erythrose 4-phosphate + D-Fructose 6-phosphate <=> Sedoheptulose 7-phosphate + D-Glyceraldehyde 3-phosphate. Reaction R08575 (TALDO1), as in step 7 of reaction sequence 2.
10. From the product of step 8: Sedoheptulose 1,7-bisphosphate => Sedoheptulose 7-phosphate. Reaction R01845. No gene is listed for this step.
11. Sedoheptulose 7-phosphate + D-Glyceraldehyde 3-phosphate <=> D-Ribose 5-phosphate + D-Xylulose 5-phosphate. Reaction R01641 (104070453), as in step 6 of reaction sequence 2.
12. D-Ribose 5-phosphate <=> D-Ribulose 5-phosphate. Reaction R01056 (RPIA), as in step 5 of reaction sequence 2.
13. From the product of step 11: D-Xylulose 5-phosphate <=> D-Ribulose 5-phosphate. Reaction R01529 (104080076), as in step 4 of reaction sequence 2.
14. D-Ribulose 5-phosphate => D-Ribulose 1,5-bisphosphate. Reaction R01523. No gene is listed for this step.

Reaction sequence 5 (genes listed for only part of it)
1. Acetyl-CoA + Oxaloacetate <=> Citrate. Reaction R00351. No gene is listed for this step.
2. Citrate => Isocitrate. Citrate <=> cis-Aconitate + H2O (R01325, EC 4.2.1.3). Catalysed by aconitate hydratase: ACO1 (104074919), ACO2 (104076707). Then: Isocitrate <=> cis-Aconitate + H2O (R01900, EC 4.2.1.3). Catalysed by aconitate hydratase: ACO1, ACO2. Alternatively: Citrate <=> Isocitrate (R01324, EC 4.2.1.3). Catalysed by aconitate hydratase: ACO1, ACO2.
3. Isocitrate => 2-Oxoglutarate. Isocitrate + NADP+ <=> Oxalosuccinate + NADPH + H+ (R01899, EC 1.1.1.42). Catalysed by isocitrate dehydrogenase: IDH1 (104070707). Then: Oxalosuccinate <=> 2-Oxoglutarate + CO2 (R00268, EC 1.1.1.42). Catalysed by isocitrate dehydrogenase: IDH1. Alternatively: Isocitrate + NADP+ <=> 2-Oxoglutarate + CO2 + NADPH + H+ (R00267, EC 1.1.1.42). Catalysed by isocitrate dehydrogenase: IDH1. Alternatively: Isocitrate + NAD+ <=> 2-Oxoglutarate + CO2 + NADH + H+ (R00709, EC 1.1.1.41). Catalysed by isocitrate dehydrogenase (NAD+): IDH3A (104069207), IDH3B (104078930).
4. 2-Oxoglutarate + Enzyme N6-(lipoyl)lysine => [Dihydrolipoyllysine-residue succinyltransferase] S-succinyldihydrolipoyllysine. Reaction R00621 (OGDHL, OGDH), as in step 1 of reaction sequence 3. Then: Reaction R03316 (OGDHL, OGDH), as in step 1 of reaction sequence 3. Alternatively: Reaction R01700 (OGDHL, OGDH), as in step 1 of reaction sequence 3.
5. [Dihydrolipoyllysine-residue succinyltransferase] S-succinyldihydrolipoyllysine => Succinyl-CoA + Enzyme N6-(dihydrolipoyl)lysine. Reaction R02570 (DLST), as in step 2 of reaction sequence 3.
6. Enzyme N6-(dihydrolipoyl)lysine => Enzyme N6-(lipoyl)lysine. Reaction R07618 (DLD), as in step 3 of reaction sequence 3.
7. Succinyl-CoA <=> Succinate. Reaction R00432 (SUCLG1, SUCLA2, SUCLG2), as in step 4 of reaction sequence 3. Alternatively: Reaction R00727 (SUCLG1, SUCLA2, SUCLG2), as in step 4 of reaction sequence 3.
8. Succinate <=> Fumarate. Reaction R02164 (SDHA, SDHB, SDHC, SDHD), as in step 5 of reaction sequence 3.
9. Fumarate <=> (S)-Malate. Reaction R01082 (FH), as in step 6 of reaction sequence 3.
10. (S)-Malate <=> Oxaloacetate. Reaction R00342 (MDH1, MDH2), as in step 7 of reaction sequence 3.

Reaction sequence 6 (genes listed for only part of it)
1. D-Ribulose 1,5-bisphosphate => 2-Phosphoglycolate + 3-Phospho-D-glycerate. Reaction R03140. No gene is listed for this step.
2. 2-Phosphoglycolate => Glycolate. Reaction R01334. No gene is listed for this step.
3. Glycolate + Oxygen <=> Glyoxylate + Hydrogen peroxide (R00475, EC 1.1.3.15). Catalysed by (S)-2-hydroxy-acid oxidase: HAO2 (104079995), HAO1 (104084065).
4. Hydrogen peroxide => Oxygen. 2 Hydrogen peroxide <=> Oxygen + 2 H2O (R00009, EC 1.11.1.6). Catalysed by catalase: CAT (104070468).
5. From the product of step 3: Glyoxylate + L-Glutamate => 2-Oxoglutarate + Glycine. Glycine + 2-Oxoglutarate <=> Glyoxylate + L-Glutamate (R00372, EC 2.6.1.44). Catalysed by alanine-glyoxylate transaminase / (R)-3-amino-2-methylpropionate-pyruvate transaminase: AGXT2 (104069511); alanine-glyoxylate transaminase / serine-glyoxylate transaminase / serine-pyruvate transaminase: AGXT (104081271).
- Alternative to step 5: Glyoxylate => Glycine. L-Alanine + Glyoxylate <=> Pyruvate + Glycine (R00369, EC 2.6.1.44). Catalysed by alanine-glyoxylate transaminase / (R)-3-amino-2-methylpropionate-pyruvate transaminase: AGXT2; alanine-glyoxylate transaminase / serine-glyoxylate transaminase / serine-pyruvate transaminase: AGXT.
6. Glycine => L-Serine. 5,10-Methylenetetrahydrofolate + Glycine + H2O <=> Tetrahydrofolate + L-Serine (R00945, EC 2.1.2.1). Catalysed by glycine hydroxymethyltransferase: SHMT1 (104078825).
7. L-Serine + Glyoxylate <=> Hydroxypyruvate + Glycine (R00588, EC 2.6.1.45). Catalysed by alanine-glyoxylate transaminase / serine-glyoxylate transaminase / serine-pyruvate transaminase: AGXT.
8. Hydroxypyruvate => D-Glycerate. Reaction R01388 or R01392. No gene is listed for this step.
9. D-Glycerate => 3-Phospho-D-glycerate. Reaction R01514. No gene is listed for this step.
10. From the product of step 7: Glycine => Ammonia. Glycine + Tetrahydrofolate + NAD+ <=> 5,10-Methylenetetrahydrofolate + Ammonia + CO2 + NADH + H+ (R01221, EC 1.4.1.27). Catalysed by dihydrolipoyl dehydrogenase: DLD; glycine cleavage system H protein: GCSH (104071328).

Reaction sequence 7 (genes listed for only part of it)
1. Propanoyl-CoA => Propenoyl-CoA. Electron-transferring flavoprotein + Propanoyl-CoA <=> Reduced electron-transferring flavoprotein + Propenoyl-CoA (R04432, EC 1.3.8.1). Catalysed by butyryl-CoA dehydrogenase: ACADS (104070145). Alternatively: Propanoyl-CoA + Oxygen <=> Propenoyl-CoA + Hydrogen peroxide (R12356, EC 1.3.3.6). Catalysed by acyl-CoA oxidase: 104072446, ACOX3 (104073722).
2. Propenoyl-CoA => 3-Hydroxypropionyl-CoA. Reaction R03045. No gene is listed for this step.
3. 3-Hydroxypropionyl-CoA => 3-Hydroxypropanoate. 3-Hydroxypropanoate + CoA <=> 3-Hydroxypropionyl-CoA + H2O (R03158, EC 3.1.2.4). Catalysed by 3-hydroxyisobutyryl-CoA hydrolase: HIBCH (104073187).
4. 3-Hydroxypropanoate => 3-Oxopropanoate. Reaction R01608. No gene is listed for this step.
5. 3-Oxopropanoate => Acetyl-CoA. 3-Oxopropanoate + CoA + NAD+ <=> Acetyl-CoA + CO2 + NADH + H+ (R00705, EC 1.2.1.18, 1.2.1.27). Catalysed by malonate-semialdehyde dehydrogenase (acetylating) / methylmalonate-semialdehyde dehydrogenase: ALDH6A1 (104076277). Alternatively: 3-Oxopropanoate + CoA + NADP+ <=> Acetyl-CoA + CO2 + NADPH + H+ (R00706, EC 1.2.1.18). Catalysed by malonate-semialdehyde dehydrogenase (acetylating) / methylmalonate-semialdehyde dehydrogenase: ALDH6A1.

Reaction sequence 8 (genes listed for only part of it)
1. Phosphoenolpyruvate => Oxaloacetate. Reaction R00345. No gene is listed for this step.
2. Oxaloacetate <=> L-Aspartate. L-Aspartate + 2-Oxoglutarate <=> Oxaloacetate + L-Glutamate (R00355, EC 2.6.1.1). Catalysed by aspartate aminotransferase, cytoplasmic: GOT1 (104080170); aspartate aminotransferase, mitochondrial: GOT2 (104069294).
3. L-Aspartate <=> Oxaloacetate. Reaction R00355 (GOT1, GOT2), as in step 2 of reaction sequence 8.
4. Oxaloacetate <=> (S)-Malate. Reaction R00342 (MDH1, MDH2), as in step 7 of reaction sequence 3.
5. (S)-Malate <=> Pyruvate. (S)-Malate + NAD+ <=> Pyruvate + CO2 + NADH + H+ (R00214, EC 1.1.1.38). Catalysed by malate dehydrogenase (oxaloacetate-decarboxylating): ME2 (104069994).
6. Pyruvate <=> L-Alanine. L-Alanine + 2-Oxoglutarate <=> Pyruvate + L-Glutamate (R00258, EC 2.6.1.2). Catalysed by alanine transaminase: GPT2 (104070412).
7. L-Alanine <=> Pyruvate. Reaction R00258 (GPT2), as in step 6 of reaction sequence 8.
8. Pyruvate => Phosphoenolpyruvate. Reaction R00206. No gene is listed for this step.

Reaction sequence 9
1. Propanoyl-CoA => (S)-Methylmalonyl-CoA. ATP + Propanoyl-CoA + HCO3- <=> ADP + Orthophosphate + (S)-Methylmalonyl-CoA (R01859, EC 6.4.1.3). Catalysed by propionyl-CoA carboxylase beta subunit: PCCB (104078752).
2. (S)-Methylmalonyl-CoA => (R)-Methylmalonyl-CoA. (R)-Methylmalonyl-CoA <=> (S)-Methylmalonyl-CoA (R02765, EC 5.1.99.1). Catalysed by methylmalonyl-CoA/ethylmalonyl-CoA epimerase: MCEE (104073572).
3. (R)-Methylmalonyl-CoA <=> Succinyl-CoA (R00833, EC 5.4.99.2). Catalysed by methylmalonyl-CoA mutase: MMUT (104069376).

Reaction sequence 10 (genes listed for only part of it)
1. 3-Phospho-D-glycerate => 3-Phosphonooxypyruvate. Reaction R01513. No gene is listed for this step.
2. 3-Phosphonooxypyruvate => O-Phospho-L-serine. O-Phospho-L-serine + 2-Oxoglutarate <=> 3-Phosphonooxypyruvate + L-Glutamate (R04173, EC 2.6.1.52). Catalysed by phosphoserine aminotransferase: PSAT1 (104082593).
3. O-Phospho-L-serine => L-Serine. O-Phospho-L-serine + H2O <=> L-Serine + Orthophosphate (R00582, EC 3.1.3.3). Catalysed by phosphoserine phosphatase: PSPH (104080578).

Further reactions
- Acetoacetyl-CoA <=> Acetyl-CoA. 2 Acetyl-CoA <=> CoA + Acetoacetyl-CoA (R00238, EC 2.3.1.9). Catalysed by acetyl-CoA C-acetyltransferase: ACAT2 (104070060), ACAT1 (104078383).
- (2S)-Ethylmalonyl-CoA <=> (2R)-Ethylmalonyl-CoA (R09979, EC 5.1.99.1). Catalysed by methylmalonyl-CoA/ethylmalonyl-CoA epimerase: MCEE.
- D-Glycerate => 2-Phospho-D-glycerate. D-Glycerate + ATP <=> 2-Phospho-D-glycerate + ADP (R08572, EC 2.7.1.165). Catalysed by glycerate 2-kinase: GLYCTK (104078157).
- Acetate => Acetyl-CoA. ATP + Acetate + CoA <=> AMP + Diphosphate + Acetyl-CoA (R00235, EC 6.2.1.1). Catalysed by acetyl-CoA synthetase: 104072542, ACSS2 (104075532), ACSS1 (104078435).
- (S)-Malate <=> Pyruvate + CO2. (S)-Malate + NADP+ <=> Pyruvate + CO2 + NADPH + H+ (R00216, EC 1.1.1.40). Catalysed by malate dehydrogenase (oxaloacetate-decarboxylating)(NADP+): ME3 (104081722), 104082665.
- Dihydrolipoylprotein => Lipoylprotein. Dihydrolipoylprotein + NAD+ <=> Lipoylprotein + NADH + H+ (R03815, EC 1.8.1.4). Catalysed by dihydrolipoyl dehydrogenase: DLD.
- D-Ribose 5-phosphate <=> 5-Phospho-alpha-D-ribose 1-diphosphate. ATP + D-Ribose 5-phosphate <=> AMP + 5-Phospho-alpha-D-ribose 1-diphosphate (R01049, EC 2.7.6.1). Catalysed by ribose-phosphate pyrophosphokinase: PRPS2 (104070575).
- 2-Oxoglutarate <=> L-Glutamate. L-Glutamate + NADP+ + H2O <=> 2-Oxoglutarate + Ammonia + NADPH + H+ (R00248, EC 1.4.1.3). Catalysed by glutamate dehydrogenase (NAD(P)+): 104070242, 104077213.
- Pyruvate => Acetyl-CoA. Pyruvate + CoA + NAD+ <=> Acetyl-CoA + CO2 + NADH + H+ (R00209, EC 1.2.1.104). Catalysed by pyruvate dehydrogenase E1 component subunit alpha: PDHA1 (104070136); pyruvate dehydrogenase E1 component subunit beta: PDHB (104070633); dihydrolipoyl dehydrogenase: DLD; pyruvate dehydrogenase E2 component (dihydrolipoyllysine-residue acetyltransferase): DLAT (104070055).
- Butanoyl-CoA => Crotonoyl-CoA. Butanoyl-CoA + FAD <=> FADH2 + Crotonoyl-CoA (R01175, EC 1.3.3.6, 1.3.8.1). Catalysed by acyl-CoA oxidase: 104072446, ACOX3; butyryl-CoA dehydrogenase: ACADS.
- 2-Oxoglutarate => Succinyl-CoA. 2-Oxoglutarate + CoA + NAD+ <=> Succinyl-CoA + CO2 + NADH + H+ (R08549, EC 1.2.1.105). Catalysed by 2-oxoglutarate dehydrogenase E1 component: OGDHL, OGDH; dihydrolipoyl dehydrogenase: DLD; 2-oxoglutarate dehydrogenase E2 component (dihydrolipoamide succinyltransferase): DLST.
- alpha-D-Glucose 6-phosphate <=> beta-D-Fructose 6-phosphate (R02740, EC 5.3.1.9). Catalysed by glucose-6-phosphate isomerase: GPI.
- L-Serine => Ammonia + Pyruvate. L-Serine <=> Pyruvate + Ammonia (R00220, EC 4.3.1.19). Catalysed by threonine dehydratase: 104081046.
- Ammonia => Carbamoyl phosphate. 2 ATP + Ammonia + CO2 + H2O <=> 2 ADP + Orthophosphate + Carbamoyl phosphate (R00149, EC 6.3.4.16). Catalysed by carbamoyl-phosphate synthase (ammonia): CPS1 (104075389).
- D-Gluconic acid => 6-Phospho-D-gluconate. ATP + D-Gluconic acid <=> ADP + 6-Phospho-D-gluconate (R01737, EC 2.7.1.12). Catalysed by gluconokinase: IDNK (104079330).
- Formaldehyde => Formate. S-Formylglutathione + H2O <=> Formate + Glutathione (R00527, EC 3.1.2.12). Catalysed by S-formylglutathione hydrolase: ESD (104078027).
- Formaldehyde => Formate. S-(Hydroxymethyl)glutathione + NAD+ <=> S-Formylglutathione + NADH + H+ (R06983, EC 1.1.1.284). Catalysed by S-(hydroxymethyl)glutathione dehydrogenase / alcohol dehydrogenase: 104071016.
- D-Glucono-1,5-lactone => D-Gluconic acid. D-Glucono-1,5-lactone + H2O <=> D-Gluconic acid (R01519, EC 3.1.1.17). Catalysed by gluconolactonase: 104081953, 104081954.

Name of this pathway: Carbon metabolism - Fulmarus glacialis (Northern fulmar)
KEGG pathway fga01200
Class: Pathway map

Modules complete in this genome
- Citrate cycle, second carbon oxidation, 2-oxoglutarate => oxaloacetate (M00011)
- Glycolysis, core module involving three-carbon compounds (M00002)
- Pentose phosphate pathway (Pentose phosphate cycle) (M00004)
- PRPP biosynthesis, ribose-5P => PRPP (M00005)
- Pentose phosphate pathway, oxidative phase, glucose-6P => ribulose-5P (M00006)
- Glycolysis (Embden-Meyerhof pathway), glucose => pyruvate (M00001)
- Pentose phosphate pathway, non-oxidative phase, fructose-6P => ribose-5P (M00007)
- Pyruvate oxidation, pyruvate => acetyl-CoA (M00307)
